# Carbon metabolism - Methylomarinovum tepidoasis
KEGG pathway meiy01200
Organism: Methylomarinovum tepidoasis (Prokaryotes > Bacteria > other Gammaproteobacteria > Methylomarinovum)
Derived from the reference map by orthology, which does not show that the pathway is active here.
Only part of this genome's gene assignments is listed here.
Class: Pathway map

Carbon metabolism is the most basic aspect of life. This map presents an overall view of central carbon metabolism, where the number of carbons is shown for each compound denoted by a circle, excluding a cofactor (CoA, CoM, THF, or THMPT) that is replaced by an asterisk. The map contains carbon utilization pathways of glycolysis (map00010), pentose phosphate pathway (map00030), and citrate cycle (map00020), and six known carbon fixation pathways (map00710 and map00720) as well as some pathways of methane metabolism (map00680). The six carbon fixation pathways are: (1) reductive pentose phosphate cycle (Calvin cycle) in plants and cyanobacteria that perform oxygenic photosynthesis, (2) reductive citrate cycle in photosynthetic green sulfur bacteria and some chemolithoautotrophs, (3) 3-hydroxypropionate bi-cycle in photosynthetic green nonsulfur bacteria, two variants of 4-hydroxybutyrate pathways in Crenarchaeota called (4) hydroxypropionate-hydroxybutyrate cycle and (5) dicarboxylate-hydroxybutyrate cycle, and (6) reductive acetyl-CoA pathway in methanogenic bacteria.

## Glycolysis (Embden-Meyerhof pathway), glucose => pyruvate (module M00001, complete in this genome)
1. alpha-D-Glucose => alpha-D-Glucose 6-phosphate. ATP + alpha-D-Glucose <=> ADP + alpha-D-Glucose 6-phosphate (R01786, EC 2.7.1.2). Catalysed by glucokinase: MIN45_P1147.
2. alpha-D-Glucose 6-phosphate <=> D-Fructose 6-phosphate (R13199, EC 5.3.1.9). Catalysed by glucose-6-phosphate isomerase: MIN45_P1440.
3. D-Fructose 6-phosphate => D-Fructose 1,6-bisphosphate. ATP + D-Fructose 6-phosphate <=> ADP + D-Fructose 1,6-bisphosphate (R00756, EC 2.7.1.11). Catalysed by ATP-dependent phosphofructokinase / diphosphate-dependent phosphofructokinase: MIN45_P1835.
4. D-Fructose 1,6-bisphosphate <=> Glycerone phosphate + D-Glyceraldehyde 3-phosphate (R01068, EC 4.1.2.13). Catalysed by fructose-bisphosphate aldolase, class II: MIN45_P1405, MIN45_P1406.
5. Glycerone phosphate <=> D-Glyceraldehyde 3-phosphate. D-Glyceraldehyde 3-phosphate <=> Glycerone phosphate (R01015, EC 5.3.1.1). Catalysed by triosephosphate isomerase (TIM): MIN45_P2281.
6. D-Glyceraldehyde 3-phosphate <=> 3-Phospho-D-glyceroyl phosphate. D-Glyceraldehyde 3-phosphate + Orthophosphate + NAD+ <=> 3-Phospho-D-glyceroyl phosphate + NADH + H+ (R01061, EC 1.2.1.12). Catalysed by glyceraldehyde 3-phosphate dehydrogenase (phosphorylating): MIN45_P1401.
7. 3-Phospho-D-glyceroyl phosphate <=> 3-Phospho-D-glycerate. ATP + 3-Phospho-D-glycerate <=> ADP + 3-Phospho-D-glyceroyl phosphate (R01512, EC 2.7.2.3). Catalysed by phosphoglycerate kinase: MIN45_P1681.
8. 3-Phospho-D-glycerate <=> 2-Phospho-D-glycerate. 2-Phospho-D-glycerate <=> 3-Phospho-D-glycerate (R01518, EC 5.4.2.11). Catalysed by 2,3-bisphosphoglycerate-dependent phosphoglycerate mutase: MIN45_P0103.
9. 2-Phospho-D-glycerate <=> Phosphoenolpyruvate. 2-Phospho-D-glycerate <=> Phosphoenolpyruvate + H2O (R00658, EC 4.2.1.11). Catalysed by enolase 1/2/3: MIN45_P0168.
10. Phosphoenolpyruvate => Pyruvate. ATP + Pyruvate <=> ADP + Phosphoenolpyruvate (R00200, EC 2.7.1.40). Catalysed by pyruvate kinase: MIN45_P1402, MIN45_P2052.

## Citrate cycle (TCA cycle, Krebs cycle) (module M00009, complete in this genome)
1. Acetyl-CoA + Oxaloacetate <=> Citrate. Citrate + CoA <=> Acetyl-CoA + H2O + Oxaloacetate (R00351, EC 2.3.3.1). Catalysed by citrate synthase: MIN45_P1390, MIN45_P2147.
2. Citrate => Isocitrate. Citrate <=> cis-Aconitate + H2O (R01325, EC 4.2.1.3). Catalysed by aconitate hydratase: MIN45_P1752. Then: Isocitrate <=> cis-Aconitate + H2O (R01900, EC 4.2.1.3). Catalysed by aconitate hydratase: MIN45_P1752. Alternatively: Citrate <=> Isocitrate (R01324, EC 4.2.1.3). Catalysed by aconitate hydratase: MIN45_P1752.
3. Isocitrate <=> 2-Oxoglutarate. Isocitrate + NAD+ <=> 2-Oxoglutarate + CO2 + NADH + H+ (R00709, EC 1.1.1.41). Catalysed by isocitrate dehydrogenase (NAD+): MIN45_P1339.
4. 2-Oxoglutarate + Enzyme N6-(lipoyl)lysine => [Dihydrolipoyllysine-residue succinyltransferase] S-succinyldihydrolipoyllysine. 2-Oxoglutarate + Thiamin diphosphate <=> 3-Carboxy-1-hydroxypropyl-ThPP + CO2 (R00621, EC 1.2.4.2). Catalysed by 2-oxoglutarate dehydrogenase E1 component: MIN45_P1296. Then: 3-Carboxy-1-hydroxypropyl-ThPP + Enzyme N6-(lipoyl)lysine <=> [Dihydrolipoyllysine-residue succinyltransferase] S-succinyldihydrolipoyllysine + Thiamin diphosphate (R03316, EC 1.2.4.2). Catalysed by 2-oxoglutarate dehydrogenase E1 component: MIN45_P1296. Alternatively: 2-Oxoglutarate + Enzyme N6-(lipoyl)lysine <=> [Dihydrolipoyllysine-residue succinyltransferase] S-succinyldihydrolipoyllysine + CO2 (R01700, EC 1.2.4.2). Catalysed by 2-oxoglutarate dehydrogenase E1 component: MIN45_P1296.
5. [Dihydrolipoyllysine-residue succinyltransferase] S-succinyldihydrolipoyllysine => Succinyl-CoA + Enzyme N6-(dihydrolipoyl)lysine. Succinyl-CoA + Enzyme N6-(dihydrolipoyl)lysine <=> CoA + [Dihydrolipoyllysine-residue succinyltransferase] S-succinyldihydrolipoyllysine (R02570, EC 2.3.1.61). Catalysed by 2-oxoglutarate dehydrogenase E2 component (dihydrolipoamide succinyltransferase): MIN45_P1295.
6. Enzyme N6-(dihydrolipoyl)lysine => Enzyme N6-(lipoyl)lysine. Enzyme N6-(dihydrolipoyl)lysine + NAD+ <=> Enzyme N6-(lipoyl)lysine + NADH + H+ (R07618, EC 1.8.1.4). Catalysed by dihydrolipoyl dehydrogenase: MIN45_P1454.
7. Succinyl-CoA <=> Succinate. ATP + Succinate + CoA <=> ADP + Orthophosphate + Succinyl-CoA (R00405, EC 6.2.1.5). Catalysed by succinyl-CoA synthetase alpha subunit: MIN45_P0273; succinyl-CoA synthetase beta subunit: MIN45_P0274.
8. Succinate <=> Fumarate. Quinone + Succinate <=> Hydroquinone + Fumarate (R02164, EC 1.3.5.1). Catalysed by succinate dehydrogenase flavoprotein subunit: MIN45_P2313; succinate dehydrogenase iron-sulfur subunit: MIN45_P2312; succinate dehydrogenase cytochrome b subunit: MIN45_P2315; succinate dehydrogenase membrane anchor subunit: MIN45_P2314.
9. Fumarate <=> (S)-Malate. (S)-Malate <=> Fumarate + H2O (R01082, EC 4.2.1.2). Catalysed by fumarate hydratase, class II: MIN45_P1007.
10. (S)-Malate <=> Oxaloacetate. (S)-Malate + NAD+ <=> Oxaloacetate + NADH + H+ (R00342, EC 1.1.1.37). Catalysed by malate dehydrogenase: MIN45_P0471.

## Pentose phosphate pathway, oxidative phase, glucose-6P => ribulose-5P (module M00006, complete in this genome)
1. beta-D-Glucose 6-phosphate => D-Glucono-1,5-lactone 6-phosphate. beta-D-Glucose 6-phosphate + NADP+ <=> D-Glucono-1,5-lactone 6-phosphate + NADPH + H+ (R02736, EC 1.1.1.363, 1.1.1.49). Catalysed by glucose-6-phosphate 1-dehydrogenase: MIN45_P0734. Alternatively: beta-D-Glucose 6-phosphate + NAD+ <=> D-Glucono-1,5-lactone 6-phosphate + NADH + H+ (R10907, EC 1.1.1.363). Catalysed by glucose-6-phosphate 1-dehydrogenase: MIN45_P0734.
2. D-Glucono-1,5-lactone 6-phosphate => 6-Phospho-D-gluconate. D-Glucono-1,5-lactone 6-phosphate + H2O <=> 6-Phospho-D-gluconate (R02035, EC 3.1.1.31). Catalysed by 6-phosphogluconolactonase: MIN45_P1441.
3. 6-Phospho-D-gluconate => D-Ribulose 5-phosphate. 6-Phospho-D-gluconate + NADP+ <=> D-Ribulose 5-phosphate + CO2 + NADPH + H+ (R01528, EC 1.1.1.44). Catalysed by 6-phosphogluconate dehydrogenase: MIN45_P1895. Alternatively: 6-Phospho-D-gluconate + NAD+ <=> D-Ribulose 5-phosphate + CO2 + NADH + H+ (R10221, EC 1.1.1.343). Catalysed by 6-phosphogluconate dehydrogenase: MIN45_P1895.

## Formaldehyde assimilation, ribulose monophosphate pathway (module M00345, complete in this genome)
1. D-Ribulose 5-phosphate + Formaldehyde <=> D-arabino-Hex-3-ulose 6-phosphate (R05338, EC 4.1.2.43). Catalysed by 3-hexulose-6-phosphate synthase: MIN45_P0982.
2. D-arabino-Hex-3-ulose 6-phosphate <=> D-Fructose 6-phosphate (R05339, EC 5.3.1.27). Catalysed by 6-phospho-3-hexuloisomerase: MIN45_P0983.
3. D-Fructose 6-phosphate => D-Fructose 1,6-bisphosphate. Reaction R00756 (MIN45_P1835), as in step 3 of module M00001.
4. D-Fructose 1,6-bisphosphate <=> D-Glyceraldehyde 3-phosphate. Reaction R01068 (MIN45_P1405, MIN45_P1406), as in step 4 of module M00001.

## Serine biosynthesis, glycerate-3P => serine (module M00020, complete in this genome)
1. 3-Phospho-D-glycerate => 3-Phosphonooxypyruvate. 3-Phospho-D-glycerate + NAD+ <=> 3-Phosphonooxypyruvate + NADH + H+ (R01513, EC 1.1.1.95). Catalysed by D-3-phosphoglycerate dehydrogenase / 2-oxoglutarate reductase: MIN45_P1551.
2. 3-Phosphonooxypyruvate => O-Phospho-L-serine. O-Phospho-L-serine + 2-Oxoglutarate <=> 3-Phosphonooxypyruvate + L-Glutamate (R04173, EC 2.6.1.52). Catalysed by phosphoserine aminotransferase: MIN45_P1550.
3. O-Phospho-L-serine => L-Serine. O-Phospho-L-serine + H2O <=> L-Serine + Orthophosphate (R00582, EC 3.1.3.3). Catalysed by phosphoserine phosphatase: MIN45_P0565.

## Phosphate acetyltransferase-acetate kinase pathway, acetyl-CoA => acetate (module M00579, complete in this genome)
1. Acetyl-CoA <=> Acetyl phosphate. Acetyl-CoA + Orthophosphate <=> CoA + Acetyl phosphate (R00230, EC 2.3.1.8). Catalysed by phosphate acetyltransferase: MIN45_P2063.
2. Acetyl phosphate <=> Acetate. ATP + Acetate <=> ADP + Acetyl phosphate (R00315, EC 2.7.2.1). Catalysed by acetate kinase: MIN45_P2053.

## Pentose phosphate pathway (Pentose phosphate cycle) (module M00004, partly present)
1. beta-D-Glucose 6-phosphate => D-Glucono-1,5-lactone 6-phosphate. Reaction R02736 (MIN45_P0734), as in step 1 of module M00006. Alternatively: Reaction R10907 (MIN45_P0734), as in step 1 of module M00006.
2. D-Glucono-1,5-lactone 6-phosphate => 6-Phospho-D-gluconate. Reaction R02035 (MIN45_P1441), as in step 2 of module M00006.
3. 6-Phospho-D-gluconate => D-Ribulose 5-phosphate. Reaction R01528 (MIN45_P1895), as in step 3 of module M00006. Alternatively: Reaction R10221 (MIN45_P1895), as in step 3 of module M00006.
4. D-Ribulose 5-phosphate <=> D-Xylulose 5-phosphate (R01529, EC 5.1.3.1). Catalysed by ribulose-phosphate 3-epimerase: MIN45_P0817, MIN45_P1814.
5. From the product of step 3: D-Ribulose 5-phosphate <=> D-Ribose 5-phosphate. D-Ribose 5-phosphate <=> D-Ribulose 5-phosphate (R01056, EC 5.3.1.6). Catalysed by ribose 5-phosphate isomerase A: MIN45_P0705.
6. D-Ribose 5-phosphate + D-Xylulose 5-phosphate <=> Sedoheptulose 7-phosphate + D-Glyceraldehyde 3-phosphate. Sedoheptulose 7-phosphate + D-Glyceraldehyde 3-phosphate <=> D-Ribose 5-phosphate + D-Xylulose 5-phosphate (R01641, EC 2.2.1.1). Catalysed by transketolase: MIN45_P1404.
7. Sedoheptulose 7-phosphate + D-Glyceraldehyde 3-phosphate <=> D-Erythrose 4-phosphate + D-Fructose 6-phosphate. Reaction R08575.
8. D-Erythrose 4-phosphate + D-Xylulose 5-phosphate <=> D-Fructose 6-phosphate + D-Glyceraldehyde 3-phosphate. D-Fructose 6-phosphate + D-Glyceraldehyde 3-phosphate <=> D-Erythrose 4-phosphate + D-Xylulose 5-phosphate (R01067, EC 2.2.1.1). Catalysed by transketolase: MIN45_P1404.
9. D-Fructose 6-phosphate <=> alpha-D-Glucose 6-phosphate. Reaction R13199 (MIN45_P1440), as in step 2 of module M00001.
10. alpha-D-Glucose 6-phosphate <=> beta-D-Glucose 6-phosphate (R02739, EC 5.3.1.9). Catalysed by glucose-6-phosphate isomerase: MIN45_P1440.

## Reductive pentose phosphate cycle (Calvin cycle) (module M00165, partly present)
1. CO2 + D-Ribulose 1,5-bisphosphate => 3-Phospho-D-glycerate. Reaction R00024.
2. 3-Phospho-D-glycerate <=> 3-Phospho-D-glyceroyl phosphate. Reaction R01512 (MIN45_P1681), as in step 7 of module M00001.
3. 3-Phospho-D-glyceroyl phosphate <=> D-Glyceraldehyde 3-phosphate. Reaction R01061 (MIN45_P1401), as in step 6 of module M00001.
4. D-Glyceraldehyde 3-phosphate <=> Glycerone phosphate. Reaction R01015 (MIN45_P2281), as in step 5 of module M00001.
5. D-Glyceraldehyde 3-phosphate + Glycerone phosphate <=> D-Fructose 1,6-bisphosphate. Reaction R01068 (MIN45_P1405, MIN45_P1406), as in step 4 of module M00001.
6. D-Fructose 1,6-bisphosphate => D-Fructose 6-phosphate. D-Fructose 1,6-bisphosphate + H2O <=> D-Fructose 6-phosphate + Orthophosphate (R00762, EC 3.1.3.11). Catalysed by fructose-1,6-bisphosphatase I: MIN45_P1403.
7. D-Fructose 6-phosphate + D-Glyceraldehyde 3-phosphate <=> D-Erythrose 4-phosphate + D-Xylulose 5-phosphate. Reaction R01067 (MIN45_P1404), as in step 8 of module M00004.
8. D-Erythrose 4-phosphate + Glycerone phosphate => Sedoheptulose 1,7-bisphosphate. Sedoheptulose 1,7-bisphosphate <=> Glycerone phosphate + D-Erythrose 4-phosphate (R01829, EC 4.1.2.13). Catalysed by fructose-bisphosphate aldolase, class II: MIN45_P1405, MIN45_P1406.
9. From the product of step 7: D-Erythrose 4-phosphate + D-Fructose 6-phosphate <=> Sedoheptulose 7-phosphate + D-Glyceraldehyde 3-phosphate. Reaction R08575.
10. From the product of step 8: Sedoheptulose 1,7-bisphosphate => Sedoheptulose 7-phosphate. Reaction R01845.
11. Sedoheptulose 7-phosphate + D-Glyceraldehyde 3-phosphate <=> D-Ribose 5-phosphate + D-Xylulose 5-phosphate. Reaction R01641 (MIN45_P1404), as in step 6 of module M00004.
12. D-Ribose 5-phosphate <=> D-Ribulose 5-phosphate. Reaction R01056 (MIN45_P0705), as in step 5 of module M00004.
13. From the product of step 11: D-Xylulose 5-phosphate <=> D-Ribulose 5-phosphate. Reaction R01529 (MIN45_P0817, MIN45_P1814), as in step 4 of module M00004.
14. D-Ribulose 5-phosphate => D-Ribulose 1,5-bisphosphate. Reaction R01523.

## Formaldehyde assimilation, serine pathway (module M00346, partly present)
1. Glycine => L-Serine. 5,10-Methylenetetrahydrofolate + Glycine + H2O <=> Tetrahydrofolate + L-Serine (R00945, EC 2.1.2.1). Catalysed by glycine hydroxymethyltransferase: MIN45_P1981.
2. L-Serine => Hydroxypyruvate. L-Serine + Glyoxylate <=> Hydroxypyruvate + Glycine (R00588, EC 2.6.1.45). Catalysed by alanine-glyoxylate transaminase / serine-glyoxylate transaminase / serine-pyruvate transaminase: MIN45_P0574.
3. Hydroxypyruvate => D-Glycerate. Reaction R01388.
4. D-Glycerate => 2-Phospho-D-glycerate. Reaction R08572.
5. 2-Phospho-D-glycerate <=> Phosphoenolpyruvate. Reaction R00658 (MIN45_P0168), as in step 9 of module M00001.
6. Phosphoenolpyruvate => Oxaloacetate. Reaction R00345.
7. Oxaloacetate <=> (S)-Malate. Reaction R00342 (MIN45_P0471), as in step 10 of module M00009.
8. (S)-Malate => L-Malyl-CoA. ATP + (S)-Malate + CoA <=> ADP + Orthophosphate + L-Malyl-CoA (R01256, EC 6.2.1.9). Catalysed by malate-CoA ligase subunit alpha: MIN45_P1850; malate-CoA ligase subunit beta: MIN45_P1851.
9. L-Malyl-CoA <=> Glyoxylate. L-Malyl-CoA <=> Acetyl-CoA + Glyoxylate (R00473, EC 4.1.3.24). Catalysed by malyl-CoA/(S)-citramalyl-CoA lyase: MIN45_P1852.
10. Glyoxylate => Glycine. Reaction R00588 (MIN45_P0574), as in step 2 of module M00346.

## Methane oxidation, methanotroph, methane => formaldehyde (module M00174, partly present)
1. Methane => Methanol. Methane + Hydroquinone + Oxygen <=> Methanol + Quinone + H2O (R09518, EC 1.14.18.3). Catalysed by methane monooxygenase subunit A: MIN45_P0548, MIN45_P2284; methane/ammonia monooxygenase subunit C: MIN45_P0549, MIN45_P0884, MIN45_P1705.
2. Methanol => Formaldehyde. Methanol + 2 Ferricytochrome cL <=> Formaldehyde + 2 Ferrocytochrome cL + 2 H+ (R01146, EC 1.1.2.7). Catalysed by methanol dehydrogenase (cytochrome c) subunit 1: MIN45_P1622; methanol dehydrogenase (cytochrome c) subunit 2: MIN45_P1625.

## Further reactions
* Acetyl-CoA => Malonyl-CoA. ATP + Acetyl-CoA + HCO3- <=> ADP + Orthophosphate + Malonyl-CoA (R00742, EC 6.4.1.2). Catalysed by acetyl-CoA carboxylase, biotin carboxylase subunit: MIN45_P0364; acetyl-CoA carboxylase carboxyl transferase subunit alpha: MIN45_P0737; acetyl-CoA carboxylase carboxyl transferase subunit beta: MIN45_P2330; acetyl-CoA carboxylase biotin carboxyl carrier protein: MIN45_P0363.
* Propanoyl-CoA <=> L-erythro-3-Methylmalyl-CoA. Propanoyl-CoA + Glyoxylate <=> L-erythro-3-Methylmalyl-CoA (R00934, EC 4.1.3.24). Catalysed by malyl-CoA/(S)-citramalyl-CoA lyase: MIN45_P1852.
* (3S)-Citramalyl-CoA <=> Acetyl-CoA + Pyruvate (R00237, EC 4.1.3.25). Catalysed by malyl-CoA/(S)-citramalyl-CoA lyase: MIN45_P1852.
* Pyruvate => Phosphoenolpyruvate. ATP + Pyruvate + H2O <=> AMP + Phosphoenolpyruvate + Orthophosphate (R00199, EC 2.7.9.2). Catalysed by pyruvate, water dikinase: MIN45_P0034.
* Pyruvate => Oxaloacetate. ATP + Pyruvate + HCO3- <=> ADP + Orthophosphate + Oxaloacetate (R00344, EC 6.4.1.1). Catalysed by pyruvate carboxylase subunit A: MIN45_P1107; pyruvate carboxylase subunit B: MIN45_P1106.
* Glyoxylate + L-Glutamate => 2-Oxoglutarate + Glycine. Glycine + 2-Oxoglutarate <=> Glyoxylate + L-Glutamate (R00372, EC 2.6.1.44). Catalysed by alanine-glyoxylate transaminase / serine-glyoxylate transaminase / serine-pyruvate transaminase: MIN45_P0574.
* Glyoxylate => Glycine. L-Alanine + Glyoxylate <=> Pyruvate + Glycine (R00369, EC 2.6.1.44). Catalysed by alanine-glyoxylate transaminase / serine-glyoxylate transaminase / serine-pyruvate transaminase: MIN45_P0574.
* D-Glycerate => 3-Phospho-D-glycerate. ATP + D-Glycerate <=> ADP + 3-Phospho-D-glycerate (R01514, EC 2.7.1.31). Catalysed by D-glycerate 3-kinase: MIN45_P0576.
* Glycine => Ammonia. Glycine + Tetrahydrofolate + NAD+ <=> 5,10-Methylenetetrahydrofolate + Ammonia + CO2 + NADH + H+ (R01221, EC 1.4.1.27). Catalysed by dihydrolipoyl dehydrogenase: MIN45_P1454.
* CO2 <=> Formylmethanofuran. Formylmethanofuran + 2 Oxidized ferredoxin + H2O <=> Methanofuran + 2 Reduced ferredoxin + CO2 + 2 H+ (R03015, EC 1.2.7.12). Catalysed by formylmethanofuran dehydrogenase subunit A: MIN45_P1470; formylmethanofuran dehydrogenase subunit B: MIN45_P1468; formylmethanofuran dehydrogenase subunit C: MIN45_P1472.
* Formylmethanofuran => 5-Formyl-5,6,7,8-tetrahydromethanopterin. Formylmethanofuran + 5,6,7,8-Tetrahydromethanopterin <=> Methanofuran + 5-Formyl-5,6,7,8-tetrahydromethanopterin (R03390, EC 2.3.1.101). Catalysed by formylmethanofuran--tetrahydromethanopterin N-formyltransferase: MIN45_P1471.
* 5-Formyl-5,6,7,8-tetrahydromethanopterin <=> 5,10-Methenyltetrahydromethanopterin. 5,10-Methenyltetrahydromethanopterin + H2O <=> 5-Formyl-5,6,7,8-tetrahydromethanopterin + H+ (R03464, EC 3.5.4.27). Catalysed by methenyltetrahydromethanopterin cyclohydrolase: MIN45_P1841.
* Acetate => Acetyl-CoA. ATP + Acetate + CoA <=> AMP + Diphosphate + Acetyl-CoA (R00235, EC 6.2.1.1). Catalysed by acetyl-CoA synthetase: MIN45_P2198.
* Formate + Tetrahydrofolate => 10-Formyltetrahydrofolate. Tetrahydrofolate + Formate + ATP <=> ADP + Orthophosphate + 10-Formyltetrahydrofolate (R00943, EC 6.3.4.3). Catalysed by formate--tetrahydrofolate ligase: MIN45_P0550.
* 10-Formyltetrahydrofolate => 5,10-Methenyltetrahydrofolate. 5,10-Methenyltetrahydrofolate + H2O <=> 10-Formyltetrahydrofolate + H+ (R01655, EC 3.5.4.9). Catalysed by methenyltetrahydrofolate cyclohydrolase: MIN45_P1255.
* 5,10-Methylenetetrahydrofolate => 5-Methyltetrahydrofolate. 5-Methyltetrahydrofolate + NAD+ <=> 5,10-Methylenetetrahydrofolate + NADH + H+ (R07168, EC 1.5.1.54). Catalysed by methylenetetrahydrofolate reductase (NADH): MIN45_P1230.
* Dihydrolipoylprotein => Lipoylprotein. Dihydrolipoylprotein + NAD+ <=> Lipoylprotein + NADH + H+ (R03815, EC 1.8.1.4). Catalysed by dihydrolipoyl dehydrogenase: MIN45_P1454.
* L-Serine => O-Acetyl-L-serine. L-Serine + Acetyl-CoA <=> O-Acetyl-L-serine + CoA (R00586, EC 2.3.1.30). Catalysed by serine O-acetyltransferase: MIN45_P1936.
* D-Ribose 5-phosphate <=> 5-Phospho-alpha-D-ribose 1-diphosphate. ATP + D-Ribose 5-phosphate <=> AMP + 5-Phospho-alpha-D-ribose 1-diphosphate (R01049, EC 2.7.6.1). Catalysed by ribose-phosphate pyrophosphokinase: MIN45_P0005, MIN45_P1159.
* Pyruvate => Acetyl-CoA. Pyruvate + CoA + NAD+ <=> Acetyl-CoA + CO2 + NADH + H+ (R00209, EC 1.2.1.104). Catalysed by pyruvate dehydrogenase E1 component subunit alpha: MIN45_P2060; pyruvate dehydrogenase E1 component subunit beta: MIN45_P2061; pyruvate dehydrogenase E1 component: MIN45_P1452; dihydrolipoyl dehydrogenase: MIN45_P1454; pyruvate dehydrogenase E2 component (dihydrolipoyllysine-residue acetyltransferase): MIN45_P1453, MIN45_P2062.
* 2-Oxoglutarate => Succinyl-CoA. 2-Oxoglutarate + CoA + NAD+ <=> Succinyl-CoA + CO2 + NADH + H+ (R08549, EC 1.2.1.105). Catalysed by 2-oxoglutarate dehydrogenase E1 component: MIN45_P1296; dihydrolipoyl dehydrogenase: MIN45_P1454; 2-oxoglutarate dehydrogenase E2 component (dihydrolipoamide succinyltransferase): MIN45_P1295.
* alpha-D-Glucose 6-phosphate <=> beta-D-Fructose 6-phosphate (R02740, EC 5.3.1.9). Catalysed by glucose-6-phosphate isomerase: MIN45_P1440.
* Formylmethanofuran => Formate. Formylmethanofuran + H2O <=> Formate + Methanofuran (R08060, EC 1.2.7.12). Catalysed by formylmethanofuran dehydrogenase subunit A: MIN45_P1470; formylmethanofuran dehydrogenase subunit B: MIN45_P1468; formylmethanofuran dehydrogenase subunit C: MIN45_P1472.
* Formate => CO2. Formate + NAD+ <=> H+ + CO2 + NADH (R00519, EC 1.17.1.9). Catalysed by formate dehydrogenase major subunit: MIN45_P0076, MIN45_P1656; formate dehydrogenase beta subunit: MIN45_P1655.
* 5,10-Methylenetetrahydromethanopterin => 5,10-Methenyltetrahydromethanopterin. 5,10-Methylenetetrahydromethanopterin + NADP+ <=> 5,10-Methenyltetrahydromethanopterin + NADPH (R08059, EC 1.5.1.-). Catalysed by methylene-tetrahydromethanopterin dehydrogenase: MIN45_P0900.
* Formaldehyde => 5,10-Methylenetetrahydromethanopterin. 5,6,7,8-Tetrahydromethanopterin + Formaldehyde <=> 5,10-Methylenetetrahydromethanopterin + H2O (R08058, EC 4.2.1.147). Catalysed by 5,6,7,8-tetrahydromethanopterin hydro-lyase: MIN45_P1340, MIN45_P1844, MIN45_P2222.

## Modules complete in this genome
* Serine biosynthesis, glycerate-3P => serine (M00020)
* Formaldehyde assimilation, ribulose monophosphate pathway (M00345)
* Citrate cycle, first carbon oxidation, oxaloacetate => 2-oxoglutarate (M00010)
* Citrate cycle, second carbon oxidation, 2-oxoglutarate => oxaloacetate (M00011)
* Glycolysis, core module involving three-carbon compounds (M00002)
* PRPP biosynthesis, ribose-5P => PRPP (M00005)
* Pentose phosphate pathway, oxidative phase, glucose-6P => ribulose-5P (M00006)
* Glycolysis (Embden-Meyerhof pathway), glucose => pyruvate (M00001)
* Citrate cycle (TCA cycle, Krebs cycle) (M00009)
* Phosphate acetyltransferase-acetate kinase pathway, acetyl-CoA => acetate (M00579)
* Pentose phosphate pathway, archaea, fructose-6P => ribose-5P (M00580)
* Pyruvate oxidation, pyruvate => acetyl-CoA (M00307)
